One subsystem of Generated from BioCyc Pathway/Genome Database (AgileBioFoundry/synelcyc), a genome-scale metabolic model of an organism or community that the file does not name: 6 reactions and 4 genes.

reaction | equation | compartment | EC | gene rule | PMID
Hexadecanoyl-[acyl-carrier-protein]:malonyl-[acyl-carrier-protein]  C-acyltransferase | a palmitoyl-[acp] + malonyl-CoA + H+ → a 3-oxooctadecanoyl-[acp] + CO2 + CoA | CCO-CYTOSOL | 2.3.1.41 | - | -
3-oxo-stearoyl-[acyl-carrier protein] reductase | a 3-oxooctadecanoyl-[acp] + NADPH + H+ → a (3R)-3-hydroxyoctadecanoyl-[acp] + NADP+ | CCO-CYTOSOL | 1.1.1.100, 2.3.1.86 | SYNPCC7942_0684 | -
3-hydroxystearoyl-[acyl-carrier protein] dehydratase | a (3R)-3-hydroxyoctadecanoyl-[acp] → a (2E)-octadec-2-enoyl-[acp] + H2O | CCO-CYTOSOL | 2.3.1.86, 4.2.1.59 | SYNPCC7942_0930 | -
rxn07579 | a (2E)-octadec-2-enoyl-[acp] + NADH + H+ → a stearoyl-[acp] + NAD+ | CCO-CYTOSOL | 1.3.1.9 | SYNPCC7942_0126 | -
fatty-acyl-ACP hydrolase | a stearoyl-[acp] + H2O → stearate + a soluble [acyl-carrier protein] + H+ | CCO-CYTOSOL | 3.1.2.14 | - | -
fatty-acid--CoA ligase (octadecanoate) | stearate + CoA + ATP → stearoyl-CoA + AMP + diphosphate | CCO-CYTOSOL | 6.2.1.3 | SYNPCC7942_0918 | -

Genes: SYNPCC7942_0126, SYNPCC7942_0930, SYNPCC7942_0684, SYNPCC7942_0918

Subsystem: stearate biosynthesis II (bacteria and plants)